Cardiolipin Biosynthesis CL(i-15:0/17:0/17:0/i-22:0) (SMP0317662)

Organism: Mus musculus
Category: Metabolite Pathway / Metabolic

Description
Cardiolipin (CL) is an important component of the inner mitochondrial membrane where it constitutes about 20% of the total lipid composition. It is essential for the optimal function of numerous enzymes that are involved in mitochondrial energy metabolism (Wikipedia). Cardiolipin biosynthesis occurs mainly in the mitochondria, but there also exists an alternative synthesis route for CDP-diacylglycerol that takes place in the endoplasmic reticulum. This second route may supplement this pathway. All membrane-localized enzymes are coloured dark green in the image. First, dihydroxyacetone phosphate (or glycerone phosphate) from glycolysis is used by the cytosolic enzyme glycerol-3-phosphate dehydrogenase [NAD(+)] to synthesize sn-glycerol 3-phosphate. Second, the mitochondrial outer membrane enzyme glycerol-3-phosphate acyltransferase esterifies an acyl-group to the sn-1 position of sn-glycerol 3-phosphate to form 1-acyl-sn-glycerol 3-phosphate (lysophosphatidic acid or LPA). Third, the enzyme 1-acyl-sn-glycerol-3-phosphate acyltransferase converts LPA into phosphatidic acid (PA or 1,2-diacyl-sn-glycerol 3-phosphate) by esterifying an acyl-group to the sn-2 position of the glycerol backbone. PA is then transferred to the inner mitochondrial membrane to continue cardiolipin synthesis. Fourth, magnesium-dependent phosphatidate cytidylyltransferase catalyzes the conversion of PA into CDP-diacylglycerol. Fifth, CDP-diacylglycerol--glycerol-3-phosphate 3-phosphatidyltransferase synthesizes phosphatidylglycerophosphate (PGP). Sixth, phosphatidylglycerophosphatase and protein-tyrosine phosphatase dephosphorylates PGP to form phosphatidylglycerol (PG). Last, cardiolipin synthase catalyzes the synthesis of cardiolipin by transferring a phosphatidyl group from a second CDP-diacylglycerol to PG. It requires a divalent metal cation cofactor.

References
PMID 3027100, PMID 3755721, PMID 3015943, PMID 1721057, PMID 16682971, PMID 16141072